ecModel_batch (SysBioChalmers/workshops): AGE-RAGE signaling pathway in diabetic complications
Organism: Saccharomyces cerevisiae S288C
16 reactions and 1 gene.

1. PI 4,5-P2 phospholipase C (1-16:0, 2-16:1), cytoplasm (No1) (r_3082No1)
   H2O + 1-phosphatidyl-1D-myo-inositol 4,5-bisphosphate (1-16:0, 2-16:1) + 3.2023e-07 prot_P32383 => H+ + diglyceride (1-16:0, 2-16:1) + 1D-myo-inositol 1,4,5-trisphosphate  (cytoplasm)
   Genes: PLC1

2. PI 4,5-P2 phospholipase C (1-16:1, 2-16:1), cytoplasm (No1) (r_3083No1)
   H2O + 1-phosphatidyl-1D-myo-inositol 4,5-bisphosphate (1-16:1, 2-16:1) + 3.2023e-07 prot_P32383 => H+ + 1D-myo-inositol 1,4,5-trisphosphate + diglyceride (1-16:1, 2-16:1)  (cytoplasm)
   Genes: PLC1

3. PI 4,5-P2 phospholipase C (1-18:0, 2-16:1), cytoplasm (No1) (r_3084No1)
   H2O + 1-phosphatidyl-1D-myo-inositol 4,5-bisphosphate (1-18:0, 2-16:1) + 3.2023e-07 prot_P32383 => H+ + 1D-myo-inositol 1,4,5-trisphosphate + diglyceride (1-18:0, 2-16:1)  (cytoplasm)
   Genes: PLC1

4. PI 4,5-P2 phospholipase C (1-18:1, 2-16:1), cytoplasm (No1) (r_3085No1)
   H2O + 1-phosphatidyl-1D-myo-inositol 4,5-bisphosphate (1-18:1, 2-16:1) + 3.2023e-07 prot_P32383 => H+ + 1D-myo-inositol 1,4,5-trisphosphate + diglyceride (1-18:1, 2-16:1)  (cytoplasm)
   Genes: PLC1

5. PI 4,5-P2 phospholipase C (1-16:0, 2-18:1), cytoplasm (No1) (r_3086No1)
   H2O + 1-phosphatidyl-1D-myo-inositol 4,5-bisphosphate (1-16:0, 2-18:1) + 3.2023e-07 prot_P32383 => H+ + 1D-myo-inositol 1,4,5-trisphosphate + diglyceride (1-16:0, 2-18:1)  (cytoplasm)
   Genes: PLC1

6. PI 4,5-P2 phospholipase C (1-16:1, 2-18:1), cytoplasm (No1) (r_3087No1)
   H2O + 1-phosphatidyl-1D-myo-inositol 4,5-bisphosphate (1-16:1, 2-18:1) + 3.2023e-07 prot_P32383 => H+ + 1D-myo-inositol 1,4,5-trisphosphate + diglyceride (1-16:1, 2-18:1)  (cytoplasm)
   Genes: PLC1

7. PI 4,5-P2 phospholipase C (1-18:0, 2-18:1), cytoplasm (No1) (r_3088No1)
   H2O + 1-phosphatidyl-1D-myo-inositol 4,5-bisphosphate (1-18:0, 2-18:1) + 3.2023e-07 prot_P32383 => H+ + 1D-myo-inositol 1,4,5-trisphosphate + diglyceride (1-18:0, 2-18:1)  (cytoplasm)
   Genes: PLC1

8. PI 4,5-P2 phospholipase C (1-18:1, 2-18:1), cytoplasm (No1) (r_3089No1)
   H2O + 1-phosphatidyl-1D-myo-inositol 4,5-bisphosphate (1-18:1, 2-18:1) + 3.2023e-07 prot_P32383 => H+ + 1D-myo-inositol 1,4,5-trisphosphate + diglyceride (1-18:1, 2-18:1)  (cytoplasm)
   Genes: PLC1

9. PI 4,5-P2 phospholipase C (1-16:0, 2-16:1), nucleus (No1) (r_3090No1)
   H2O [nucleus] + 1-phosphatidyl-1D-myo-inositol 4,5-bisphosphate (1-16:0, 2-16:1) [nucleus] + 3.2023e-07 prot_P32383 [cytoplasm] => 1D-myo-inositol 1,4,5-trisphosphate [nucleus] + H+ [nucleus] + diglyceride (1-16:0, 2-16:1) [nucleus]
   Genes: PLC1

10. PI 4,5-P2 phospholipase C (1-16:1, 2-16:1), nucleus (No1) (r_3091No1)
   H2O [nucleus] + 1-phosphatidyl-1D-myo-inositol 4,5-bisphosphate (1-16:1, 2-16:1) [nucleus] + 3.2023e-07 prot_P32383 [cytoplasm] => 1D-myo-inositol 1,4,5-trisphosphate [nucleus] + H+ [nucleus] + diglyceride (1-16:1, 2-16:1) [nucleus]
   Genes: PLC1

11. PI 4,5-P2 phospholipase C (1-18:0, 2-16:1), nucleus (No1) (r_3092No1)
   H2O [nucleus] + 1-phosphatidyl-1D-myo-inositol 4,5-bisphosphate (1-18:0, 2-16:1) [nucleus] + 3.2023e-07 prot_P32383 [cytoplasm] => 1D-myo-inositol 1,4,5-trisphosphate [nucleus] + H+ [nucleus] + diglyceride (1-18:0, 2-16:1) [nucleus]
   Genes: PLC1

12. PI 4,5-P2 phospholipase C (1-18:1, 2-16:1), nucleus (No1) (r_3093No1)
   H2O [nucleus] + 1-phosphatidyl-1D-myo-inositol 4,5-bisphosphate (1-18:1, 2-16:1) [nucleus] + 3.2023e-07 prot_P32383 [cytoplasm] => 1D-myo-inositol 1,4,5-trisphosphate [nucleus] + H+ [nucleus] + diglyceride (1-18:1, 2-16:1) [nucleus]
   Genes: PLC1

13. PI 4,5-P2 phospholipase C (1-16:0, 2-18:1), nucleus (No1) (r_3094No1)
   H2O [nucleus] + 1-phosphatidyl-1D-myo-inositol 4,5-bisphosphate (1-16:0, 2-18:1) [nucleus] + 3.2023e-07 prot_P32383 [cytoplasm] => 1D-myo-inositol 1,4,5-trisphosphate [nucleus] + H+ [nucleus] + diglyceride (1-16:0, 2-18:1) [nucleus]
   Genes: PLC1

14. PI 4,5-P2 phospholipase C (1-16:1, 2-18:1), nucleus (No1) (r_3095No1)
   H2O [nucleus] + 1-phosphatidyl-1D-myo-inositol 4,5-bisphosphate (1-16:1, 2-18:1) [nucleus] + 3.2023e-07 prot_P32383 [cytoplasm] => 1D-myo-inositol 1,4,5-trisphosphate [nucleus] + H+ [nucleus] + diglyceride (1-16:1, 2-18:1) [nucleus]
   Genes: PLC1

15. PI 4,5-P2 phospholipase C (1-18:0, 2-18:1), nucleus (No1) (r_3096No1)
   H2O [nucleus] + 1-phosphatidyl-1D-myo-inositol 4,5-bisphosphate (1-18:0, 2-18:1) [nucleus] + 3.2023e-07 prot_P32383 [cytoplasm] => 1D-myo-inositol 1,4,5-trisphosphate [nucleus] + H+ [nucleus] + diglyceride (1-18:0, 2-18:1) [nucleus]
   Genes: PLC1

16. PI 4,5-P2 phospholipase C (1-18:1, 2-18:1), nucleus (No1) (r_3097No1)
   H2O [nucleus] + 1-phosphatidyl-1D-myo-inositol 4,5-bisphosphate (1-18:1, 2-18:1) [nucleus] + 3.2023e-07 prot_P32383 [cytoplasm] => 1D-myo-inositol 1,4,5-trisphosphate [nucleus] + H+ [nucleus] + diglyceride (1-18:1, 2-18:1) [nucleus]
   Genes: PLC1